A KEGG organism pathway
Organism: Escherichia coli O18:K1:H7 IHE3034 (ExPEC) (Prokaryotes > Bacteria > Enterobacteria > Escherichia) (part 1 of 10)
The steps and any description are KEGG's general ones. This genome's genes are matched to them by orthology.

[Reaction sequence 1]
1) Acetyl-[acyl-carrier protein] + Malonyl-[acyl-carrier protein] <=> Acetoacetyl-[acp]. Acetyl-[acyl-carrier protein] + Malonyl-[acyl-carrier protein] <=> Acetoacetyl-[acp] + CO2 + Acyl-carrier protein (R04355, EC 2.3.1.179, 2.3.1.41). Catalysed by 3-oxoacyl-[acyl-carrier-protein] synthase I: fabB (ECOK1_2605); 3-oxoacyl-[acyl-carrier-protein] synthase II: fabF (ECOK1_1202).
2) Acetoacetyl-[acp] <=> (3R)-3-Hydroxybutanoyl-[acyl-carrier protein]. (3R)-3-Hydroxybutanoyl-[acyl-carrier protein] + NADP+ <=> Acetoacetyl-[acp] + NADPH + H+ (R04533, EC 1.1.1.100). Catalysed by 3-oxoacyl-[acyl-carrier protein] reductase: fabG (ECOK1_1200).
3) (3R)-3-Hydroxybutanoyl-[acyl-carrier protein] <=> But-2-enoyl-[acyl-carrier protein]. (3R)-3-Hydroxybutanoyl-[acyl-carrier protein] <=> But-2-enoyl-[acyl-carrier protein] + H2O (R04428, EC 4.2.1.59). Catalysed by 3-hydroxyacyl-[acyl-carrier protein] dehydratase / trans-2-decenoyl-[acyl-carrier protein] isomerase: fabA (ECOK1_1013); 3-hydroxyacyl-[acyl-carrier-protein] dehydratase: fabZ (ECOK1_0181).
4) But-2-enoyl-[acyl-carrier protein] <=> Butyryl-[acp]. Butyryl-[acp] + NAD+ <=> But-2-enoyl-[acyl-carrier protein] + NADH + H+ (R04429, EC 1.3.1.9). Catalysed by enoyl-[acyl-carrier protein] reductase I: fabI (ECOK1_1505). Alternatively: Butyryl-[acp] + NADP+ <=> But-2-enoyl-[acyl-carrier protein] + NADPH + H+ (R04430, EC 1.3.1.10). Catalysed by enoyl-[acyl-carrier protein] reductase I: fabI.
5) Butyryl-[acp] + Malonyl-[acyl-carrier protein] <=> 3-Oxohexanoyl-[acp]. Butyryl-[acp] + Malonyl-[acyl-carrier protein] <=> 3-Oxohexanoyl-[acp] + CO2 + Acyl-carrier protein (R04952, EC 2.3.1.179, 2.3.1.41). Catalysed by 3-oxoacyl-[acyl-carrier-protein] synthase I: fabB; 3-oxoacyl-[acyl-carrier-protein] synthase II: fabF.
6) 3-Oxohexanoyl-[acp] <=> (3R)-3-Hydroxyhexanoyl-[acyl-carrier protein]. (3R)-3-Hydroxyhexanoyl-[acyl-carrier protein] + NADP+ <=> 3-Oxohexanoyl-[acp] + NADPH + H+ (R04953, EC 1.1.1.100). Catalysed by 3-oxoacyl-[acyl-carrier protein] reductase: fabG.
7) (3R)-3-Hydroxyhexanoyl-[acyl-carrier protein] <=> trans-Hex-2-enoyl-[acp]. (3R)-3-Hydroxyhexanoyl-[acyl-carrier protein] <=> trans-Hex-2-enoyl-[acp] + H2O (R04954, EC 4.2.1.59). Catalysed by 3-hydroxyacyl-[acyl-carrier protein] dehydratase / trans-2-decenoyl-[acyl-carrier protein] isomerase: fabA; 3-hydroxyacyl-[acyl-carrier-protein] dehydratase: fabZ.
8) trans-Hex-2-enoyl-[acp] <=> Hexanoyl-[acp]. Hexanoyl-[acp] + NAD+ <=> trans-Hex-2-enoyl-[acp] + NADH + H+ (R04955, EC 1.3.1.9). Catalysed by enoyl-[acyl-carrier protein] reductase I: fabI. Alternatively: Hexanoyl-[acp] + NADP+ <=> trans-Hex-2-enoyl-[acp] + NADPH + H+ (R04956, EC 1.3.1.10). Catalysed by enoyl-[acyl-carrier protein] reductase I: fabI.
9) Hexanoyl-[acp] + Malonyl-[acyl-carrier protein] <=> 3-Oxooctanoyl-[acp]. Hexanoyl-[acp] + Malonyl-[acyl-carrier protein] <=> 3-Oxooctanoyl-[acp] + CO2 + Acyl-carrier protein (R04957, EC 2.3.1.179, 2.3.1.41). Catalysed by 3-oxoacyl-[acyl-carrier-protein] synthase I: fabB; 3-oxoacyl-[acyl-carrier-protein] synthase II: fabF.
10) 3-Oxooctanoyl-[acp] <=> (3R)-3-Hydroxyoctanoyl-[acyl-carrier protein]. (3R)-3-Hydroxyoctanoyl-[acyl-carrier protein] + NADP+ <=> 3-Oxooctanoyl-[acp] + NADPH + H+ (R04536, EC 1.1.1.100). Catalysed by 3-oxoacyl-[acyl-carrier protein] reductase: fabG.
11) (3R)-3-Hydroxyoctanoyl-[acyl-carrier protein] <=> trans-Oct-2-enoyl-[acp]. (3R)-3-Hydroxyoctanoyl-[acyl-carrier protein] <=> trans-Oct-2-enoyl-[acp] + H2O (R04537, EC 4.2.1.59). Catalysed by 3-hydroxyacyl-[acyl-carrier protein] dehydratase / trans-2-decenoyl-[acyl-carrier protein] isomerase: fabA; 3-hydroxyacyl-[acyl-carrier-protein] dehydratase: fabZ.
12) trans-Oct-2-enoyl-[acp] <=> Octanoyl-[acp]. Octanoyl-[acp] + NAD+ <=> trans-Oct-2-enoyl-[acp] + NADH + H+ (R04958, EC 1.3.1.9). Catalysed by enoyl-[acyl-carrier protein] reductase I: fabI. Alternatively: Octanoyl-[acp] + NADP+ <=> trans-Oct-2-enoyl-[acp] + NADPH + H+ (R04959, EC 1.3.1.10). Catalysed by enoyl-[acyl-carrier protein] reductase I: fabI.
13) Octanoyl-[acp] + Malonyl-[acyl-carrier protein] <=> 3-Oxodecanoyl-[acp]. Octanoyl-[acp] + Malonyl-[acyl-carrier protein] <=> 3-Oxodecanoyl-[acp] + CO2 + Acyl-carrier protein (R04960, EC 2.3.1.179, 2.3.1.41). Catalysed by 3-oxoacyl-[acyl-carrier-protein] synthase I: fabB; 3-oxoacyl-[acyl-carrier-protein] synthase II: fabF.
14) 3-Oxodecanoyl-[acp] <=> (3R)-3-Hydroxydecanoyl-[acyl-carrier protein]. (3R)-3-Hydroxydecanoyl-[acyl-carrier protein] + NADP+ <=> 3-Oxodecanoyl-[acp] + NADPH (R04534, EC 1.1.1.100). Catalysed by 3-oxoacyl-[acyl-carrier protein] reductase: fabG.
15) (3R)-3-Hydroxydecanoyl-[acyl-carrier protein] <=> trans-Dec-2-enoyl-[acp]. (3R)-3-Hydroxydecanoyl-[acyl-carrier protein] <=> trans-Dec-2-enoyl-[acp] + H2O (R04535, EC 4.2.1.59). Catalysed by 3-hydroxyacyl-[acyl-carrier protein] dehydratase / trans-2-decenoyl-[acyl-carrier protein] isomerase: fabA; 3-hydroxyacyl-[acyl-carrier-protein] dehydratase: fabZ.
16) trans-Dec-2-enoyl-[acp] <=> Decanoyl-[acp]. Decanoyl-[acp] + NAD+ <=> trans-Dec-2-enoyl-[acp] + NADH + H+ (R04961, EC 1.3.1.9). Catalysed by enoyl-[acyl-carrier protein] reductase I: fabI. Alternatively: Decanoyl-[acp] + NADP+ <=> trans-Dec-2-enoyl-[acp] + NADPH + H+ (R04962, EC 1.3.1.10). Catalysed by enoyl-[acyl-carrier protein] reductase I: fabI.
17) Decanoyl-[acp] + Malonyl-[acyl-carrier protein] <=> 3-Oxododecanoyl-[acp]. Decanoyl-[acp] + Malonyl-[acyl-carrier protein] <=> 3-Oxododecanoyl-[acp] + CO2 + Acyl-carrier protein (R04963, EC 2.3.1.179, 2.3.1.41). Catalysed by 3-oxoacyl-[acyl-carrier-protein] synthase I: fabB; 3-oxoacyl-[acyl-carrier-protein] synthase II: fabF.
18) 3-Oxododecanoyl-[acp] <=> (3R)-3-Hydroxydodecanoyl-[acyl-carrier protein]. (3R)-3-Hydroxydodecanoyl-[acyl-carrier protein] + NADP+ <=> 3-Oxododecanoyl-[acp] + NADPH + H+ (R04964, EC 1.1.1.100). Catalysed by 3-oxoacyl-[acyl-carrier protein] reductase: fabG.
19) (3R)-3-Hydroxydodecanoyl-[acyl-carrier protein] <=> trans-Dodec-2-enoyl-[acp]. (3R)-3-Hydroxydodecanoyl-[acyl-carrier protein] <=> trans-Dodec-2-enoyl-[acp] + H2O (R04965, EC 4.2.1.59). Catalysed by 3-hydroxyacyl-[acyl-carrier protein] dehydratase / trans-2-decenoyl-[acyl-carrier protein] isomerase: fabA; 3-hydroxyacyl-[acyl-carrier-protein] dehydratase: fabZ.
20) trans-Dodec-2-enoyl-[acp] <=> Dodecanoyl-[acyl-carrier protein]. Dodecanoyl-[acyl-carrier protein] + NAD+ <=> trans-Dodec-2-enoyl-[acp] + NADH + H+ (R04724, EC 1.3.1.9). Catalysed by enoyl-[acyl-carrier protein] reductase I: fabI. Alternatively: Dodecanoyl-[acyl-carrier protein] + NADP+ <=> trans-Dodec-2-enoyl-[acp] + NADPH + H+ (R04725, EC 1.3.1.10). Catalysed by enoyl-[acyl-carrier protein] reductase I: fabI.
21) Dodecanoyl-[acyl-carrier protein] + Malonyl-[acyl-carrier protein] <=> 3-Oxotetradecanoyl-[acp]. Dodecanoyl-[acyl-carrier protein] + Malonyl-[acyl-carrier protein] <=> 3-Oxotetradecanoyl-[acp] + CO2 + Acyl-carrier protein (R04726, EC 2.3.1.179, 2.3.1.41). Catalysed by 3-oxoacyl-[acyl-carrier-protein] synthase I: fabB; 3-oxoacyl-[acyl-carrier-protein] synthase II: fabF.
22) 3-Oxotetradecanoyl-[acp] <=> (3R)-3-Hydroxytetradecanoyl-[acyl-carrier protein]. (3R)-3-Hydroxytetradecanoyl-[acyl-carrier protein] + NADP+ <=> 3-Oxotetradecanoyl-[acp] + NADPH + H+ (R04566, EC 1.1.1.100). Catalysed by 3-oxoacyl-[acyl-carrier protein] reductase: fabG.
23) (3R)-3-Hydroxytetradecanoyl-[acyl-carrier protein] <=> trans-Tetradec-2-enoyl-[acp]. (3R)-3-Hydroxytetradecanoyl-[acyl-carrier protein] <=> trans-Tetradec-2-enoyl-[acp] + H2O (R04568, EC 4.2.1.59). Catalysed by 3-hydroxyacyl-[acyl-carrier protein] dehydratase / trans-2-decenoyl-[acyl-carrier protein] isomerase: fabA; 3-hydroxyacyl-[acyl-carrier-protein] dehydratase: fabZ.
24) trans-Tetradec-2-enoyl-[acp] <=> Tetradecanoyl-[acp]. Tetradecanoyl-[acp] + NAD+ <=> trans-Tetradec-2-enoyl-[acp] + NADH + H+ (R04966, EC 1.3.1.9). Catalysed by enoyl-[acyl-carrier protein] reductase I: fabI. Alternatively: Tetradecanoyl-[acp] + NADP+ <=> trans-Tetradec-2-enoyl-[acp] + NADPH + H+ (R04967, EC 1.3.1.10). Catalysed by enoyl-[acyl-carrier protein] reductase I: fabI.
25) Tetradecanoyl-[acp] + Malonyl-[acyl-carrier protein] <=> 3-Oxohexadecanoyl-[acp]. Tetradecanoyl-[acp] + Malonyl-[acyl-carrier protein] <=> 3-Oxohexadecanoyl-[acp] + CO2 + Acyl-carrier protein (R04968, EC 2.3.1.179, 2.3.1.41). Catalysed by 3-oxoacyl-[acyl-carrier-protein] synthase I: fabB; 3-oxoacyl-[acyl-carrier-protein] synthase II: fabF.
26) 3-Oxohexadecanoyl-[acp] <=> (3R)-3-Hydroxypalmitoyl-[acyl-carrier protein]. (3R)-3-Hydroxypalmitoyl-[acyl-carrier protein] + NADP+ <=> 3-Oxohexadecanoyl-[acp] + NADPH + H+ (R04543, EC 1.1.1.100). Catalysed by 3-oxoacyl-[acyl-carrier protein] reductase: fabG.
27) (3R)-3-Hydroxypalmitoyl-[acyl-carrier protein] <=> trans-Hexadec-2-enoyl-[acp]. (3R)-3-Hydroxypalmitoyl-[acyl-carrier protein] <=> trans-Hexadec-2-enoyl-[acp] + H2O (R04544, EC 4.2.1.59). Catalysed by 3-hydroxyacyl-[acyl-carrier protein] dehydratase / trans-2-decenoyl-[acyl-carrier protein] isomerase: fabA; 3-hydroxyacyl-[acyl-carrier-protein] dehydratase: fabZ.
28) trans-Hexadec-2-enoyl-[acp] <=> Hexadecanoyl-[acp]. Hexadecanoyl-[acp] + NAD+ <=> trans-Hexadec-2-enoyl-[acp] + NADH + H+ (R04969, EC 1.3.1.9). Catalysed by enoyl-[acyl-carrier protein] reductase I: fabI. Alternatively: Hexadecanoyl-[acp] + NADP+ <=> trans-Hexadec-2-enoyl-[acp] + NADPH + H+ (R04970, EC 1.3.1.10). Catalysed by enoyl-[acyl-carrier protein] reductase I: fabI.

[Reaction sequence 2 (genes listed for only part of it)]
1) Palmitoyl-CoA <=> trans-Hexadec-2-enoyl-CoA. Palmitoyl-CoA + FAD <=> trans-Hexadec-2-enoyl-CoA + FADH2 (R01279, EC 1.3.99.-). Catalysed by acyl-CoA dehydrogenase: fadE (ECOK1_0244).
2) trans-Hexadec-2-enoyl-CoA <=> (S)-3-Hydroxyhexadecanoyl-CoA. (S)-3-Hydroxyhexadecanoyl-CoA <=> trans-Hexadec-2-enoyl-CoA + H2O (R04738, EC 4.2.1.17). Catalysed by 3-hydroxyacyl-CoA dehydrogenase / enoyl-CoA hydratase / 3-hydroxybutyryl-CoA epimerase: fadJ (ECOK1_2622); 3-hydroxyacyl-CoA dehydrogenase / enoyl-CoA hydratase / 3-hydroxybutyryl-CoA epimerase / enoyl-CoA isomerase: fadB (ECOK1_4315).
3) (S)-3-Hydroxyhexadecanoyl-CoA <=> 3-Oxopalmitoyl-CoA. (S)-3-Hydroxyhexadecanoyl-CoA + NAD+ <=> 3-Oxopalmitoyl-CoA + NADH + H+ (R04737, EC 1.1.1.35). Catalysed by 3-hydroxyacyl-CoA dehydrogenase / enoyl-CoA hydratase / 3-hydroxybutyryl-CoA epimerase: fadJ; 3-hydroxyacyl-CoA dehydrogenase / enoyl-CoA hydratase / 3-hydroxybutyryl-CoA epimerase / enoyl-CoA isomerase: fadB.
4) 3-Oxopalmitoyl-CoA <=> Tetradecanoyl-CoA + Acetyl-CoA. Tetradecanoyl-CoA + Acetyl-CoA <=> CoA + 3-Oxopalmitoyl-CoA (R03991, EC 2.3.1.16). Catalysed by acetyl-CoA acyltransferase: fadI (ECOK1_2623), fadA (ECOK1_4314).
5) Tetradecanoyl-CoA <=> trans-Tetradec-2-enoyl-CoA. Tetradecanoyl-CoA + FAD <=> trans-Tetradec-2-enoyl-CoA + FADH2 (R03990, EC 1.3.99.-). Catalysed by acyl-CoA dehydrogenase: fadE.
6) trans-Tetradec-2-enoyl-CoA <=> (S)-3-Hydroxytetradecanoyl-CoA. (S)-3-Hydroxytetradecanoyl-CoA <=> trans-Tetradec-2-enoyl-CoA + H2O (R04740, EC 4.2.1.17). Catalysed by 3-hydroxyacyl-CoA dehydrogenase / enoyl-CoA hydratase / 3-hydroxybutyryl-CoA epimerase: fadJ; 3-hydroxyacyl-CoA dehydrogenase / enoyl-CoA hydratase / 3-hydroxybutyryl-CoA epimerase / enoyl-CoA isomerase: fadB.
7) (S)-3-Hydroxytetradecanoyl-CoA <=> 3-Oxotetradecanoyl-CoA. (S)-3-Hydroxytetradecanoyl-CoA + NAD+ <=> 3-Oxotetradecanoyl-CoA + NADH (R04739, EC 1.1.1.35). Catalysed by 3-hydroxyacyl-CoA dehydrogenase / enoyl-CoA hydratase / 3-hydroxybutyryl-CoA epimerase: fadJ; 3-hydroxyacyl-CoA dehydrogenase / enoyl-CoA hydratase / 3-hydroxybutyryl-CoA epimerase / enoyl-CoA isomerase: fadB.
8) 3-Oxotetradecanoyl-CoA <=> Lauroyl-CoA + Acetyl-CoA. Lauroyl-CoA + Acetyl-CoA <=> CoA + 3-Oxotetradecanoyl-CoA (R03858, EC 2.3.1.16). Catalysed by acetyl-CoA acyltransferase: fadI, fadA.
9) Lauroyl-CoA <=> 2-trans-Dodecenoyl-CoA. Lauroyl-CoA + FAD <=> 2-trans-Dodecenoyl-CoA + FADH2 (R03857, EC 1.3.99.-). Catalysed by acyl-CoA dehydrogenase: fadE.
10) 2-trans-Dodecenoyl-CoA <=> (S)-3-Hydroxydodecanoyl-CoA. (S)-3-Hydroxydodecanoyl-CoA <=> 2-trans-Dodecenoyl-CoA + H2O (R04170, EC 4.2.1.17). Catalysed by 3-hydroxyacyl-CoA dehydrogenase / enoyl-CoA hydratase / 3-hydroxybutyryl-CoA epimerase: fadJ; 3-hydroxyacyl-CoA dehydrogenase / enoyl-CoA hydratase / 3-hydroxybutyryl-CoA epimerase / enoyl-CoA isomerase: fadB.
11) (S)-3-Hydroxydodecanoyl-CoA <=> 3-Oxododecanoyl-CoA. (S)-3-Hydroxydodecanoyl-CoA + NAD+ <=> 3-Oxododecanoyl-CoA + NADH + H+ (R04741, EC 1.1.1.35). Catalysed by 3-hydroxyacyl-CoA dehydrogenase / enoyl-CoA hydratase / 3-hydroxybutyryl-CoA epimerase: fadJ; 3-hydroxyacyl-CoA dehydrogenase / enoyl-CoA hydratase / 3-hydroxybutyryl-CoA epimerase / enoyl-CoA isomerase: fadB.
12) 3-Oxododecanoyl-CoA <=> Decanoyl-CoA + Acetyl-CoA. Decanoyl-CoA + Acetyl-CoA <=> CoA + 3-Oxododecanoyl-CoA (R04742, EC 2.3.1.16). Catalysed by acetyl-CoA acyltransferase: fadI, fadA.
13) Decanoyl-CoA <=> trans-Dec-2-enoyl-CoA. Decanoyl-CoA + FAD <=> trans-Dec-2-enoyl-CoA + FADH2 (R04754, EC 1.3.99.-). Catalysed by acyl-CoA dehydrogenase: fadE.
14) trans-Dec-2-enoyl-CoA <=> (S)-Hydroxydecanoyl-CoA. (S)-Hydroxydecanoyl-CoA <=> trans-Dec-2-enoyl-CoA + H2O (R04744, EC 4.2.1.17). Catalysed by 3-hydroxyacyl-CoA dehydrogenase / enoyl-CoA hydratase / 3-hydroxybutyryl-CoA epimerase: fadJ; 3-hydroxyacyl-CoA dehydrogenase / enoyl-CoA hydratase / 3-hydroxybutyryl-CoA epimerase / enoyl-CoA isomerase: fadB.
15) (S)-Hydroxydecanoyl-CoA <=> 3-Oxodecanoyl-CoA. Reaction R04743. No gene is listed for this step.
16) 3-Oxodecanoyl-CoA <=> Octanoyl-CoA + Acetyl-CoA. Octanoyl-CoA + Acetyl-CoA <=> CoA + 3-Oxodecanoyl-CoA (R03778, EC 2.3.1.16). Catalysed by acetyl-CoA acyltransferase: fadI, fadA.
17) Octanoyl-CoA <=> trans-Oct-2-enoyl-CoA. Octanoyl-CoA + FAD <=> trans-Oct-2-enoyl-CoA + FADH2 (R03777, EC 1.3.99.-). Catalysed by acyl-CoA dehydrogenase: fadE.
18) trans-Oct-2-enoyl-CoA <=> (S)-3-Hydroxyoctanoyl-CoA. (S)-3-Hydroxyoctanoyl-CoA <=> trans-Oct-2-enoyl-CoA + H2O (R04746, EC 4.2.1.17). Catalysed by 3-hydroxyacyl-CoA dehydrogenase / enoyl-CoA hydratase / 3-hydroxybutyryl-CoA epimerase: fadJ; 3-hydroxyacyl-CoA dehydrogenase / enoyl-CoA hydratase / 3-hydroxybutyryl-CoA epimerase / enoyl-CoA isomerase: fadB.
19) (S)-3-Hydroxyoctanoyl-CoA <=> 3-Oxooctanoyl-CoA. (S)-3-Hydroxyoctanoyl-CoA + NAD+ <=> 3-Oxooctanoyl-CoA + NADH + H+ (R04745, EC 1.1.1.35). Catalysed by 3-hydroxyacyl-CoA dehydrogenase / enoyl-CoA hydratase / 3-hydroxybutyryl-CoA epimerase: fadJ; 3-hydroxyacyl-CoA dehydrogenase / enoyl-CoA hydratase / 3-hydroxybutyryl-CoA epimerase / enoyl-CoA isomerase: fadB.
20) 3-Oxooctanoyl-CoA <=> Hexanoyl-CoA + Acetyl-CoA. Hexanoyl-CoA + Acetyl-CoA <=> CoA + 3-Oxooctanoyl-CoA (R04747, EC 2.3.1.16). Catalysed by acetyl-CoA acyltransferase: fadI, fadA.
21) Hexanoyl-CoA <=> trans-Hex-2-enoyl-CoA. Hexanoyl-CoA + FAD <=> trans-Hex-2-enoyl-CoA + FADH2 (R04751, EC 1.3.99.-). Catalysed by acyl-CoA dehydrogenase: fadE.
22) trans-Hex-2-enoyl-CoA <=> (S)-Hydroxyhexanoyl-CoA. (S)-Hydroxyhexanoyl-CoA <=> trans-Hex-2-enoyl-CoA + H2O (R04749, EC 4.2.1.17). Catalysed by 3-hydroxyacyl-CoA dehydrogenase / enoyl-CoA hydratase / 3-hydroxybutyryl-CoA epimerase: fadJ; 3-hydroxyacyl-CoA dehydrogenase / enoyl-CoA hydratase / 3-hydroxybutyryl-CoA epimerase / enoyl-CoA isomerase: fadB.
23) (S)-Hydroxyhexanoyl-CoA <=> 3-Oxohexanoyl-CoA. (S)-Hydroxyhexanoyl-CoA + NAD+ <=> 3-Oxohexanoyl-CoA + NADH + H+ (R04748, EC 1.1.1.35). Catalysed by 3-hydroxyacyl-CoA dehydrogenase / enoyl-CoA hydratase / 3-hydroxybutyryl-CoA epimerase: fadJ; 3-hydroxyacyl-CoA dehydrogenase / enoyl-CoA hydratase / 3-hydroxybutyryl-CoA epimerase / enoyl-CoA isomerase: fadB.
24) 3-Oxohexanoyl-CoA <=> Butanoyl-CoA + Acetyl-CoA. Acetyl-CoA + Butanoyl-CoA <=> CoA + 3-Oxohexanoyl-CoA (R01177, EC 2.3.1.16, 2.3.1.9). Catalysed by acetyl-CoA C-acetyltransferase: ECOK1_2459, ECOK1_3248; acetyl-CoA acyltransferase: fadI, fadA.
25) Butanoyl-CoA <=> Crotonoyl-CoA. Butanoyl-CoA + FAD <=> FADH2 + Crotonoyl-CoA (R01175, EC 1.3.99.-). Catalysed by acyl-CoA dehydrogenase: fadE.
26) Crotonoyl-CoA <=> (S)-3-Hydroxybutanoyl-CoA. (S)-3-Hydroxybutanoyl-CoA <=> Crotonoyl-CoA + H2O (R03026, EC 4.2.1.150, 4.2.1.17). Catalysed by short-chain-enoyl-CoA hydratase: ECOK1_4539, ECOK1_4722; 3-hydroxyacyl-CoA dehydrogenase / enoyl-CoA hydratase / 3-hydroxybutyryl-CoA epimerase: fadJ; 3-hydroxyacyl-CoA dehydrogenase / enoyl-CoA hydratase / 3-hydroxybutyryl-CoA epimerase / enoyl-CoA isomerase: fadB.
27) (S)-3-Hydroxybutanoyl-CoA <=> Acetoacetyl-CoA. (S)-3-Hydroxybutanoyl-CoA + NAD+ <=> Acetoacetyl-CoA + NADH + H+ (R01975, EC 1.1.1.35). Catalysed by 3-hydroxyacyl-CoA dehydrogenase / enoyl-CoA hydratase / 3-hydroxybutyryl-CoA epimerase: fadJ; 3-hydroxyacyl-CoA dehydrogenase / enoyl-CoA hydratase / 3-hydroxybutyryl-CoA epimerase / enoyl-CoA isomerase: fadB.
28) Acetoacetyl-CoA <=> Acetyl-CoA. 2 Acetyl-CoA <=> CoA + Acetoacetyl-CoA (R00238, EC 2.3.1.16, 2.3.1.9). Catalysed by acetyl-CoA C-acetyltransferase: ECOK1_2459, ECOK1_3248; acetyl-CoA acyltransferase: fadI, fadA.

[Reaction sequence 3 (genes listed for only part of it)]
1) GTP <=> Formamidopyrimidine nucleoside triphosphate. GTP + H2O <=> Formamidopyrimidine nucleoside triphosphate (R00428, EC 3.5.4.16). Catalysed by GTP cyclohydrolase IA: folE (ECOK1_2384).
2) Formamidopyrimidine nucleoside triphosphate <=> 2,5-Diaminopyrimidine nucleoside triphosphate. Formamidopyrimidine nucleoside triphosphate + H2O <=> 2,5-Diaminopyrimidine nucleoside triphosphate + Formate (R05046, EC 3.5.4.16). Catalysed by GTP cyclohydrolase IA: folE.
3) 2,5-Diaminopyrimidine nucleoside triphosphate <=> 2,5-Diamino-6-(5'-triphosphoryl-3',4'-trihydroxy-2'-oxopentyl)-amino-4-oxopyrimidine (R05048, EC 3.5.4.16). Catalysed by GTP cyclohydrolase IA: folE.
4) 2,5-Diamino-6-(5'-triphosphoryl-3',4'-trihydroxy-2'-oxopentyl)-amino-4-oxopyrimidine <=> 7,8-Dihydroneopterin 3'-triphosphate. 7,8-Dihydroneopterin 3'-triphosphate + H2O <=> 2,5-Diamino-6-(5'-triphosphoryl-3',4'-trihydroxy-2'-oxopentyl)-amino-4-oxopyrimidine (R04639, EC 3.5.4.16). Catalysed by GTP cyclohydrolase IA: folE.
5) 7,8-Dihydroneopterin 3'-triphosphate <=> Dihydroneopterin phosphate. 7,8-Dihydroneopterin 3'-triphosphate + H2O <=> Dihydroneopterin phosphate + Diphosphate (R04638, EC 3.6.1.67). Catalysed by dihydroneopterin triphosphate diphosphatase: nudB (ECOK1_1984).
6) Dihydroneopterin phosphate <=> 7,8-Dihydroneopterin. Reaction R04621. No gene is listed for this step.
* Alternative to steps 5-6: 7,8-Dihydroneopterin 3'-triphosphate <=> 7,8-Dihydroneopterin. 7,8-Dihydroneopterin 3'-triphosphate + 3 H2O <=> 7,8-Dihydroneopterin + 3 Orthophosphate (R04620, EC 3.1.3.1). Catalysed by alkaline phosphatase: phoA (ECOK1_0362).
7) 7,8-Dihydroneopterin <=> 6-(Hydroxymethyl)-7,8-dihydropterin. 7,8-Dihydroneopterin <=> Glycolaldehyde + 6-(Hydroxymethyl)-7,8-dihydropterin (R03504, EC 4.1.2.25). Catalysed by 7,8-dihydroneopterin aldolase/epimerase/oxygenase: folB (ECOK1_3489).
8) 6-(Hydroxymethyl)-7,8-dihydropterin <=> 6-Hydroxymethyl-7,8-dihydropterin diphosphate. ATP + 6-(Hydroxymethyl)-7,8-dihydropterin <=> AMP + 6-Hydroxymethyl-7,8-dihydropterin diphosphate (R03503, EC 2.7.6.3). Catalysed by 2-amino-4-hydroxy-6-hydroxymethyldihydropteridine diphosphokinase: folK (ECOK1_0144).
9) From the product of step 7: 6-(Hydroxymethyl)-7,8-dihydropterin <=> Dihydropteroate. 6-(Hydroxymethyl)-7,8-dihydropterin + 4-Aminobenzoate <=> Dihydropteroate + H2O (R03066, EC 2.5.1.15). Catalysed by dihydropteroate synthase: folP (ECOK1_3598).
10) From the product of step 8: 6-Hydroxymethyl-7,8-dihydropterin diphosphate <=> Dihydropteroate. 6-Hydroxymethyl-7,8-dihydropterin diphosphate + 4-Aminobenzoate <=> Diphosphate + Dihydropteroate (R03067, EC 2.5.1.15). Catalysed by dihydropteroate synthase: folP.
11) Dihydropteroate <=> Dihydrofolate. ATP + Dihydropteroate + L-Glutamate <=> ADP + Orthophosphate + Dihydrofolate (R02237, EC 6.3.2.12, 6.3.2.17). Catalysed by dihydrofolate synthase / folylpolyglutamate synthase: folC (ECOK1_2548).
12) Dihydrofolate <=> Tetrahydrofolate. Tetrahydrofolate + NAD+ <=> Dihydrofolate + NADH + H+ (R00936, EC 1.5.1.3). Catalysed by dihydrofolate reductase: folA (ECOK1_0047); dihydromonapterin reductase / dihydrofolate reductase: ECOK1_1725. Alternatively: Tetrahydrofolate + NADP+ <=> Dihydrofolate + NADPH + H+ (R00939, EC 1.5.1.3). Catalysed by dihydrofolate reductase: folA; dihydromonapterin reductase / dihydrofolate reductase: ECOK1_1725.

[Reaction sequence 4]
1) Acetyl-CoA + Oxaloacetate <=> Citrate. Citrate + CoA <=> Acetyl-CoA + H2O + Oxaloacetate (R00351, EC 2.3.3.1, 2.3.3.5). Catalysed by citrate synthase: gltA (ECOK1_0720); 2-methylcitrate synthase: prpC (ECOK1_0329).
2) Citrate <=> Isocitrate. Citrate <=> cis-Aconitate + H2O (R01325, EC 4.2.1.3). Catalysed by aconitate hydratase: ECOK1_0773, acnA (ECOK1_1491); aconitate hydratase 2 / 2-methylisocitrate dehydratase: acnB (ECOK1_0120). Then: Isocitrate <=> cis-Aconitate + H2O (R01900, EC 4.2.1.3). Catalysed by aconitate hydratase: ECOK1_0773, acnA; aconitate hydratase 2 / 2-methylisocitrate dehydratase: acnB. Alternatively: Citrate <=> Isocitrate (R01324, EC 4.2.1.3). Catalysed by aconitate hydratase: ECOK1_0773, acnA; aconitate hydratase 2 / 2-methylisocitrate dehydratase: acnB.
3) Isocitrate <=> 2-Oxoglutarate. Isocitrate + NADP+ <=> Oxalosuccinate + NADPH + H+ (R01899, EC 1.1.1.42). Catalysed by isocitrate dehydrogenase: icd (ECOK1_1245). Then: Oxalosuccinate <=> 2-Oxoglutarate + CO2 (R00268, EC 1.1.1.42). Catalysed by isocitrate dehydrogenase: icd. Alternatively: Isocitrate + NADP+ <=> 2-Oxoglutarate + CO2 + NADPH + H+ (R00267, EC 1.1.1.42). Catalysed by isocitrate dehydrogenase: icd.
4) 2-Oxoglutarate + Enzyme N6-(lipoyl)lysine => [Dihydrolipoyllysine-residue succinyltransferase] S-succinyldihydrolipoyllysine. 2-Oxoglutarate + Thiamin diphosphate <=> 3-Carboxy-1-hydroxypropyl-ThPP + CO2 (R00621, EC 1.2.4.2). Catalysed by 2-oxoglutarate dehydrogenase E1 component: sucA (ECOK1_0725), sucA (ECOK1_4547). Then: 3-Carboxy-1-hydroxypropyl-ThPP + Enzyme N6-(lipoyl)lysine <=> [Dihydrolipoyllysine-residue succinyltransferase] S-succinyldihydrolipoyllysine + Thiamin diphosphate (R03316, EC 1.2.4.2). Catalysed by 2-oxoglutarate dehydrogenase E1 component: sucA. Alternatively: 2-Oxoglutarate + Enzyme N6-(lipoyl)lysine <=> [Dihydrolipoyllysine-residue succinyltransferase] S-succinyldihydrolipoyllysine + CO2 (R01700, EC 1.2.4.2). Catalysed by 2-oxoglutarate dehydrogenase E1 component: sucA.
5) [Dihydrolipoyllysine-residue succinyltransferase] S-succinyldihydrolipoyllysine => Succinyl-CoA + Enzyme N6-(dihydrolipoyl)lysine. Succinyl-CoA + Enzyme N6-(dihydrolipoyl)lysine <=> CoA + [Dihydrolipoyllysine-residue succinyltransferase] S-succinyldihydrolipoyllysine (R02570, EC 2.3.1.61). Catalysed by 2-oxoglutarate dehydrogenase E2 component (dihydrolipoamide succinyltransferase): sucB (ECOK1_0726), sucB (ECOK1_4548).
6) Enzyme N6-(dihydrolipoyl)lysine <=> Enzyme N6-(lipoyl)lysine. Enzyme N6-(dihydrolipoyl)lysine + NAD+ <=> Enzyme N6-(lipoyl)lysine + NADH + H+ (R07618, EC 1.8.1.4). Catalysed by dihydrolipoyl dehydrogenase: lpdA (ECOK1_0118), lpdA (ECOK1_4549).
7) Succinyl-CoA <=> Succinate. ATP + Succinate + CoA <=> ADP + Orthophosphate + Succinyl-CoA (R00405, EC 6.2.1.5). Catalysed by succinyl-CoA synthetase alpha subunit: sucD (ECOK1_0728), sucD (ECOK1_4551); succinyl-CoA synthetase beta subunit: sucC (ECOK1_0727), ECOK1_4550.
8) Succinate <=> Fumarate. Quinone + Succinate <=> Hydroquinone + Fumarate (R02164, EC 1.3.5.1). Catalysed by succinate dehydrogenase flavoprotein subunit: sdhA (ECOK1_0723); succinate dehydrogenase iron-sulfur subunit: sdhB (ECOK1_0724); succinate dehydrogenase cytochrome b subunit: sdhC (ECOK1_0721); succinate dehydrogenase membrane anchor subunit: sdhD (ECOK1_0722); succinate dehydrogenase flavoprotein subunit: frdA (ECOK1_4668); succinate dehydrogenase iron-sulfur subunit: frdB (ECOK1_4667); succinate dehydrogenase subunit C: frdC (ECOK1_4666); succinate dehydrogenase subunit D: frdD (ECOK1_4665).
9) Fumarate <=> (S)-Malate. (S)-Malate <=> Fumarate + H2O (R01082, EC 4.2.1.2). Catalysed by fumarate hydratase D: ECOK1_1795; fumarate hydratase, class I: fumA (ECOK1_1730), fumB (ECOK1_4633); fumarate hydratase, class II: fumC (ECOK1_1728); fumarate hydratase E: mtlR (ECOK1_3317).
10) (S)-Malate <=> Oxaloacetate. (S)-Malate + NAD+ <=> Oxaloacetate + NADH + H+ (R00342, EC 1.1.1.37). Catalysed by malate dehydrogenase: mdh (ECOK1_3649). Alternatively: (S)-Malate + Quinone <=> Oxaloacetate + Hydroquinone (R00361, EC 1.1.5.4). Catalysed by malate dehydrogenase (quinone): mqo (ECOK1_2445).

[Reaction sequence 5]
1) 5-Phospho-alpha-D-ribose 1-diphosphate + L-Glutamine <=> 5-Phosphoribosylamine. 5-Phosphoribosylamine + Diphosphate + L-Glutamate <=> L-Glutamine + 5-Phospho-alpha-D-ribose 1-diphosphate + H2O (R01072, EC 2.4.2.14). Catalysed by amidophosphoribosyltransferase: purF (ECOK1_2545).
2) 5-Phosphoribosylamine <=> 5'-Phosphoribosylglycinamide. ATP + 5-Phosphoribosylamine + Glycine <=> ADP + Orthophosphate + 5'-Phosphoribosylglycinamide (R04144, EC 6.3.4.13). Catalysed by phosphoribosylamine---glycine ligase: purD (ECOK1_4480).
3) 5'-Phosphoribosylglycinamide <=> 5'-Phosphoribosyl-N-formylglycinamide. 10-Formyltetrahydrofolate + 5'-Phosphoribosylglycinamide <=> Tetrahydrofolate + 5'-Phosphoribosyl-N-formylglycinamide (R04325, EC 2.1.2.2). Catalysed by phosphoribosylglycinamide formyltransferase 1: purN (ECOK1_2796). Alternatively: Formate + ATP + 5'-Phosphoribosylglycinamide <=> ADP + Orthophosphate + 5'-Phosphoribosyl-N-formylglycinamide (R06974, EC 6.3.1.21). Catalysed by phosphoribosylglycinamide formyltransferase 2: purT (ECOK1_1967).
4) 5'-Phosphoribosyl-N-formylglycinamide <=> 2-(Formamido)-N1-(5'-phosphoribosyl)acetamidine. ATP + 5'-Phosphoribosyl-N-formylglycinamide + L-Glutamine + H2O <=> ADP + Orthophosphate + 2-(Formamido)-N1-(5'-phosphoribosyl)acetamidine + L-Glutamate (R04463, EC 6.3.5.3). Catalysed by phosphoribosylformylglycinamidine synthase: purL (ECOK1_2901).
5) 2-(Formamido)-N1-(5'-phosphoribosyl)acetamidine <=> Aminoimidazole ribotide. ATP + 2-(Formamido)-N1-(5'-phosphoribosyl)acetamidine <=> ADP + Orthophosphate + Aminoimidazole ribotide (R04208, EC 6.3.3.1). Catalysed by phosphoribosylformylglycinamidine cyclo-ligase: purM (ECOK1_2795).
6) Aminoimidazole ribotide <=> 5-Carboxyamino-1-(5-phospho-D-ribosyl)imidazole. ATP + Aminoimidazole ribotide + HCO3- <=> ADP + Orthophosphate + 5-Carboxyamino-1-(5-phospho-D-ribosyl)imidazole (R07404, EC 6.3.4.18). Catalysed by 5-(carboxyamino)imidazole ribonucleotide synthase: purK (ECOK1_0504).
7) 5-Carboxyamino-1-(5-phospho-D-ribosyl)imidazole <=> 1-(5-Phospho-D-ribosyl)-5-amino-4-imidazolecarboxylate (R07405, EC 5.4.99.18). Catalysed by 5-(carboxyamino)imidazole ribonucleotide mutase: purE (ECOK1_0505).

This pathway is Metabolic pathways - Escherichia coli O18:K1:H7 IHE3034 (ExPEC).
KEGG pathway eih01100
Class: Pathway map
